One subsystem of Path2Models BMID000000142388, a genome-scale metabolic model of Chlamydia trachomatis E/Bour: 3 reactions and 6 genes.
The model assigns no subsystems; reactions are grouped by the KEGG pathway of their KEGG reaction, so a group may be only a fragment of its pathway. Arrows are two-way because the pipeline did not curate directions.

1. Acetyl-CoA:carbon-dioxide ligase (ADP-forming), EC 6.4.1.2
   H(+) + malonyl-CoA(5-) + ADP + phosphate <=> acetyl-CoA(4-) + ATP + bicarbonate  (intracellular)
   Genes: BOUR_00127 or BOUR_00128 or BOUR_00277 or BOUR_00305
   KEGG R00742

2. Succinate:CoA ligase (ADP-forming), EC 6.2.1.4, 6.2.1.5
   ADP + phosphate + succinyl-CoA(5-) <=> CoA + succinate(2-) + ATP  (intracellular)
   Genes: BOUR_00882 or BOUR_00883
   KEGG R00405

3. Succinate:CoA ligase (GDP-forming), EC 6.2.1.4
   H(+) + CoA + succinate(2-) + GTP <=> GDP(2-) + phosphate + succinyl-CoA(5-)  (intracellular)
   Genes: BOUR_00882 or BOUR_00883
   KEGG R00432

Genes: BOUR_00882, BOUR_00883, BOUR_00127, BOUR_00128, BOUR_00277, BOUR_00305

Subsystem: Propanoate metabolism